BiGG (Jingyi-Cai/OptME): Triacylglycerol biosynthesis (part 9 of 11)
Organism: an organism or community that the file does not name
1115 reactions.
The model file names no subsystems; reactions are grouped by the subsystem or pathway that their identifiers have in BiGG, VMH, KEGG or MetaCyc, so a group may be only a fragment of its pathway.

reaction | equation | compartment | EC | gene rule | PMID
PLDAGAT_PALM_EPA_ARA_PC_8_c: Phospholipid: diacylglycerol acyltransferase (16:0/20:5(5Z,8Z,11Z,14Z,17Z)/20:4(5Z,8Z,11Z,14Z)) | 1,2-Diacyl-sn-glycerol(16:0/20:5(5Z,8Z,11Z,14Z,17Z)) + Phosphatidylcholine(22:6(4Z,7Z,10Z,13Z,16Z,19Z)/20:4(5Z,8Z,11Z,14Z)) -> 1-22:6(4Z,7Z,10Z,13Z,16Z,19Z)-2-lysophosphatidylcholine + Triacylglycerol (16:0/20:5(5Z,8Z,11Z,14Z,17Z)/20:4(5Z,8Z,11Z,14Z)) | cytosol | - | - | -
PLDAGAT_PALM_EPA_ARA_PE_9_c: Phospholipid: diacylglycerol acyltransferase (16:0/20:5(5Z,8Z,11Z,14Z,17Z)/20:4(5Z,8Z,11Z,14Z)) | 1,2-Diacyl-sn-glycerol(16:0/20:5(5Z,8Z,11Z,14Z,17Z)) + Phosphatidylethanolamine(14:0/20:4(5Z,8Z,11Z,14Z)) -> 1-Acyl-sn-glycero-3-phosphoethanolamine (n-C14:0) + Triacylglycerol (16:0/20:5(5Z,8Z,11Z,14Z,17Z)/20:4(5Z,8Z,11Z,14Z)) | cytosol | - | - | -
PLDAGAT_PALM_EPA_ARA_PE_10_c: Phospholipid: diacylglycerol acyltransferase (16:0/20:5(5Z,8Z,11Z,14Z,17Z)/20:4(5Z,8Z,11Z,14Z)) | 1,2-Diacyl-sn-glycerol(16:0/20:5(5Z,8Z,11Z,14Z,17Z)) + Phosphatidylethanolamine(16:0/20:4(5Z,8Z,11Z,14Z)) -> 1-Acyl-sn-glycero-3-phosphoethanolamine (n-C16:0) + Triacylglycerol (16:0/20:5(5Z,8Z,11Z,14Z,17Z)/20:4(5Z,8Z,11Z,14Z)) | cytosol | - | - | -
PLDAGAT_PALM_EPA_ARA_PE_12_c: Phospholipid: diacylglycerol acyltransferase (16:0/20:5(5Z,8Z,11Z,14Z,17Z)/20:4(5Z,8Z,11Z,14Z)) | 1,2-Diacyl-sn-glycerol(16:0/20:5(5Z,8Z,11Z,14Z,17Z)) + Phosphatidylethanolamine(18:0/20:4(5Z,8Z,11Z,14Z)) -> 1-Acyl-sn-glycero-3-phosphoethanolamine (n-C18:0) + Triacylglycerol (16:0/20:5(5Z,8Z,11Z,14Z,17Z)/20:4(5Z,8Z,11Z,14Z)) | cytosol | - | - | -
PLDAGAT_PALM_EPA_GLNA_PC_4_c: Phospholipid: diacylglycerol acyltransferase (16:0/20:5(5Z,8Z,11Z,14Z,17Z)/18:3(6Z,9Z,12Z)) | 1,2-Diacyl-sn-glycerol(16:0/20:5(5Z,8Z,11Z,14Z,17Z)) + Phosphatidylcholine(18:0/18:3(6Z,9Z,12Z)) -> 1-18:0-2-lysophosphatidylcholine + Triacylglycerol (16:0/20:5(5Z,8Z,11Z,14Z,17Z)/18:3(6Z,9Z,12Z)) | cytosol | - | - | -
PLDAGAT_PALM_EPA_GLNA_PE_9_c: Phospholipid: diacylglycerol acyltransferase (16:0/20:5(5Z,8Z,11Z,14Z,17Z)/18:3(6Z,9Z,12Z)) | 1,2-Diacyl-sn-glycerol(16:0/20:5(5Z,8Z,11Z,14Z,17Z)) + Phosphatidylethanolamine(14:0/18:3(6Z,9Z,12Z)) -> 1-Acyl-sn-glycero-3-phosphoethanolamine (n-C14:0) + Triacylglycerol (16:0/20:5(5Z,8Z,11Z,14Z,17Z)/18:3(6Z,9Z,12Z)) | cytosol | - | - | -
PLDAGAT_PALM_EPA_GLNA_PE_10_c: Phospholipid: diacylglycerol acyltransferase (16:0/20:5(5Z,8Z,11Z,14Z,17Z)/18:3(6Z,9Z,12Z)) | 1,2-Diacyl-sn-glycerol(16:0/20:5(5Z,8Z,11Z,14Z,17Z)) + Phosphatidylethanolamine(16:0/18:3(6Z,9Z,12Z)) -> 1-Acyl-sn-glycero-3-phosphoethanolamine (n-C16:0) + Triacylglycerol (16:0/20:5(5Z,8Z,11Z,14Z,17Z)/18:3(6Z,9Z,12Z)) | cytosol | - | - | -
PLDAGAT_PALM_EPA_GLNA_PE_11_c: Phospholipid: diacylglycerol acyltransferase (16:0/20:5(5Z,8Z,11Z,14Z,17Z)/18:3(6Z,9Z,12Z)) | 1,2-Diacyl-sn-glycerol(16:0/20:5(5Z,8Z,11Z,14Z,17Z)) + Phosphatidylethanolamine(16:1(9Z)/18:3(6Z,9Z,12Z)) -> 1-Acyl-sn-glycero-3-phosphoethanolamine (n-C16:1) + Triacylglycerol (16:0/20:5(5Z,8Z,11Z,14Z,17Z)/18:3(6Z,9Z,12Z)) | cytosol | - | - | -
PLDAGAT_PALM_EPA_GLNA_PE_14_c: Phospholipid: diacylglycerol acyltransferase (16:0/20:5(5Z,8Z,11Z,14Z,17Z)/18:3(6Z,9Z,12Z)) | 1,2-Diacyl-sn-glycerol(16:0/20:5(5Z,8Z,11Z,14Z,17Z)) + Phosphatidylethanolamine(18:1(9Z)/18:3(6Z,9Z,12Z)) -> 1-Acyl-sn-glycero-3-phosphoethanolamine (n-C18:1) + Triacylglycerol (16:0/20:5(5Z,8Z,11Z,14Z,17Z)/18:3(6Z,9Z,12Z)) | cytosol | - | - | -
PLDAGAT_HDE_HDE_GLNA_PC_1_c: Phospholipid: diacylglycerol acyltransferase (16:1(9Z)/16:1(9Z)/18:3(6Z,9Z,12Z)) | 1,2-Diacyl-sn-glycerol (dihexadec-9-enoyl, n-C16:1) + Phosphatidylcholine(14:0/18:3(6Z,9Z,12Z)) -> 1-14:0-2-lysophosphatidylcholine + Triacylglycerol (16:1(9Z)/16:1(9Z)/18:3(6Z,9Z,12Z)) | cytosol | - | - | -
PLDAGAT_HDE_HDE_GLNA_PC_2_c: Phospholipid: diacylglycerol acyltransferase (16:1(9Z)/16:1(9Z)/18:3(6Z,9Z,12Z)) | 1,2-Diacyl-sn-glycerol (dihexadec-9-enoyl, n-C16:1) + Phosphatidylcholine(16:0/18:3(6Z,9Z,12Z)) -> 1-16:0-2-lysophosphatidylcholine + Triacylglycerol (16:1(9Z)/16:1(9Z)/18:3(6Z,9Z,12Z)) | cytosol | - | - | -
PLDAGAT_HDE_HDE_GLNA_PC_3_c: Phospholipid: diacylglycerol acyltransferase (16:1(9Z)/16:1(9Z)/18:3(6Z,9Z,12Z)) | 1,2-Diacyl-sn-glycerol (dihexadec-9-enoyl, n-C16:1) + Phosphatidylcholine(16:1(9Z)/18:3(6Z,9Z,12Z)) -> 1-16:1(9Z)-2-lysophosphatidylcholine + Triacylglycerol (16:1(9Z)/16:1(9Z)/18:3(6Z,9Z,12Z)) | cytosol | - | - | -
PLDAGAT_HDE_HDE_GLNA_PC_4_c: Phospholipid: diacylglycerol acyltransferase (16:1(9Z)/16:1(9Z)/18:3(6Z,9Z,12Z)) | 1,2-Diacyl-sn-glycerol (dihexadec-9-enoyl, n-C16:1) + Phosphatidylcholine(18:0/18:3(6Z,9Z,12Z)) -> 1-18:0-2-lysophosphatidylcholine + Triacylglycerol (16:1(9Z)/16:1(9Z)/18:3(6Z,9Z,12Z)) | cytosol | - | - | -
PLDAGAT_HDE_HDE_GLNA_PC_5_c: Phospholipid: diacylglycerol acyltransferase (16:1(9Z)/16:1(9Z)/18:3(6Z,9Z,12Z)) | 1,2-Diacyl-sn-glycerol (dihexadec-9-enoyl, n-C16:1) + Phosphatidylcholine(18:2(9Z,12Z)/18:3(6Z,9Z,12Z)) -> 1-18:2(9Z,12Z)-2-lysophosphatidylcholine + Triacylglycerol (16:1(9Z)/16:1(9Z)/18:3(6Z,9Z,12Z)) | cytosol | - | - | -
PLDAGAT_HDE_HDE_GLNA_PC_8_c: Phospholipid: diacylglycerol acyltransferase (16:1(9Z)/16:1(9Z)/18:3(6Z,9Z,12Z)) | 1,2-Diacyl-sn-glycerol (dihexadec-9-enoyl, n-C16:1) + Phosphatidylcholine(22:6(4Z,7Z,10Z,13Z,16Z,19Z)/18:3(6Z,9Z,12Z)) -> 1-22:6(4Z,7Z,10Z,13Z,16Z,19Z)-2-lysophosphatidylcholine + Triacylglycerol (16:1(9Z)/16:1(9Z)/18:3(6Z,9Z,12Z)) | cytosol | - | - | -
PLDAGAT_HDE_HDE_GLNA_PE_9_c: Phospholipid: diacylglycerol acyltransferase (16:1(9Z)/16:1(9Z)/18:3(6Z,9Z,12Z)) | 1,2-Diacyl-sn-glycerol (dihexadec-9-enoyl, n-C16:1) + Phosphatidylethanolamine(14:0/18:3(6Z,9Z,12Z)) -> 1-Acyl-sn-glycero-3-phosphoethanolamine (n-C14:0) + Triacylglycerol (16:1(9Z)/16:1(9Z)/18:3(6Z,9Z,12Z)) | cytosol | - | - | -
PLDAGAT_HDE_HDE_GLNA_PE_10_c: Phospholipid: diacylglycerol acyltransferase (16:1(9Z)/16:1(9Z)/18:3(6Z,9Z,12Z)) | 1,2-Diacyl-sn-glycerol (dihexadec-9-enoyl, n-C16:1) + Phosphatidylethanolamine(16:0/18:3(6Z,9Z,12Z)) -> 1-Acyl-sn-glycero-3-phosphoethanolamine (n-C16:0) + Triacylglycerol (16:1(9Z)/16:1(9Z)/18:3(6Z,9Z,12Z)) | cytosol | - | - | -
PLDAGAT_HDE_HDE_GLNA_PE_13_c: Phospholipid: diacylglycerol acyltransferase (16:1(9Z)/16:1(9Z)/18:3(6Z,9Z,12Z)) | 1,2-Diacyl-sn-glycerol (dihexadec-9-enoyl, n-C16:1) + Phosphatidylethanolamine(18:2(9Z,12Z)/18:3(6Z,9Z,12Z)) -> 1-18:2(9Z,12Z)-2-lysophosphatidylethanolamine + Triacylglycerol (16:1(9Z)/16:1(9Z)/18:3(6Z,9Z,12Z)) | cytosol | - | - | -
PLDAGAT_PALM_EPA_DHA_PC_1_c: Phospholipid: diacylglycerol acyltransferase (16:0/20:5(5Z,8Z,11Z,14Z,17Z)/22:6(4Z,7Z,10Z,13Z,16Z,19Z)) | 1,2-Diacyl-sn-glycerol(16:0/20:5(5Z,8Z,11Z,14Z,17Z)) + Phosphatidylcholine(14:0/22:6(4Z,7Z,10Z,13Z,16Z,19Z)) -> 1-14:0-2-lysophosphatidylcholine + Triacylglycerol (16:0/20:5(5Z,8Z,11Z,14Z,17Z)/22:6(4Z,7Z,10Z,13Z,16Z,19Z)) | cytosol | - | - | -
PLDAGAT_PALM_EPA_DHA_PC_5_c: Phospholipid: diacylglycerol acyltransferase (16:0/20:5(5Z,8Z,11Z,14Z,17Z)/22:6(4Z,7Z,10Z,13Z,16Z,19Z)) | 1,2-Diacyl-sn-glycerol(16:0/20:5(5Z,8Z,11Z,14Z,17Z)) + Phosphatidylcholine(18:1(9Z)/22:6(4Z,7Z,10Z,13Z,16Z,19Z)) -> 1-18:1(9Z)-2-lysophosphatidylcholine + Triacylglycerol (16:0/20:5(5Z,8Z,11Z,14Z,17Z)/22:6(4Z,7Z,10Z,13Z,16Z,19Z)) | cytosol | - | - | -
PLDAGAT_PALM_EPA_DHA_PC_6_c: Phospholipid: diacylglycerol acyltransferase (16:0/20:5(5Z,8Z,11Z,14Z,17Z)/22:6(4Z,7Z,10Z,13Z,16Z,19Z)) | 1,2-Diacyl-sn-glycerol(16:0/20:5(5Z,8Z,11Z,14Z,17Z)) + Phosphatidylcholine(20:5(5Z,8Z,11Z,14Z,17Z)/22:6(4Z,7Z,10Z,13Z,16Z,19Z)) -> 1-20:5(5Z,8Z,11Z,14Z,17Z)-2-lysophosphatidylcholine + Triacylglycerol (16:0/20:5(5Z,8Z,11Z,14Z,17Z)/22:6(4Z,7Z,10Z,13Z,16Z,19Z)) | cytosol | - | - | -
PLDAGAT_PALM_EPA_DHA_PC_7_c: Phospholipid: diacylglycerol acyltransferase (16:0/20:5(5Z,8Z,11Z,14Z,17Z)/22:6(4Z,7Z,10Z,13Z,16Z,19Z)) | 1,2-Diacyl-sn-glycerol(16:0/20:5(5Z,8Z,11Z,14Z,17Z)) + Phosphatidylcholine(22:6(4Z,7Z,10Z,13Z,16Z,19Z)/22:6(4Z,7Z,10Z,13Z,16Z,19Z)) -> 1-22:6(4Z,7Z,10Z,13Z,16Z,19Z)-2-lysophosphatidylcholine + Triacylglycerol (16:0/20:5(5Z,8Z,11Z,14Z,17Z)/22:6(4Z,7Z,10Z,13Z,16Z,19Z)) | cytosol | - | - | -
PLDAGAT_PALM_EPA_DHA_PC_8_c: Phospholipid: diacylglycerol acyltransferase (16:0/20:5(5Z,8Z,11Z,14Z,17Z)/22:6(4Z,7Z,10Z,13Z,16Z,19Z)) | 1,2-Diacyl-sn-glycerol(16:0/20:5(5Z,8Z,11Z,14Z,17Z)) + Phosphatidylcholine(18:2(9Z,12Z)/22:6(4Z,7Z,10Z,13Z,16Z,19Z)) -> 1-18:2(9Z,12Z)-2-lysophosphatidylcholine + Triacylglycerol (16:0/20:5(5Z,8Z,11Z,14Z,17Z)/22:6(4Z,7Z,10Z,13Z,16Z,19Z)) | cytosol | - | - | -
PLDAGAT_PALM_EPA_DHA_PE_9_c: Phospholipid: diacylglycerol acyltransferase (16:0/20:5(5Z,8Z,11Z,14Z,17Z)/22:6(4Z,7Z,10Z,13Z,16Z,19Z)) | 1,2-Diacyl-sn-glycerol(16:0/20:5(5Z,8Z,11Z,14Z,17Z)) + Phosphatidylethanolamine(14:0/22:6(4Z,7Z,10Z,13Z,16Z,19Z)) -> 1-Acyl-sn-glycero-3-phosphoethanolamine (n-C14:0) + Triacylglycerol (16:0/20:5(5Z,8Z,11Z,14Z,17Z)/22:6(4Z,7Z,10Z,13Z,16Z,19Z)) | cytosol | - | - | -
PLDAGAT_PALM_EPA_DHA_PE_11_c: Phospholipid: diacylglycerol acyltransferase (16:0/20:5(5Z,8Z,11Z,14Z,17Z)/22:6(4Z,7Z,10Z,13Z,16Z,19Z)) | 1,2-Diacyl-sn-glycerol(16:0/20:5(5Z,8Z,11Z,14Z,17Z)) + Phosphatidylethanolamine(16:1(9Z)/22:6(4Z,7Z,10Z,13Z,16Z,19Z)) -> 1-Acyl-sn-glycero-3-phosphoethanolamine (n-C16:1) + Triacylglycerol (16:0/20:5(5Z,8Z,11Z,14Z,17Z)/22:6(4Z,7Z,10Z,13Z,16Z,19Z)) | cytosol | - | - | -
PLDAGAT_PALM_EPA_DHA_PE_13_c: Phospholipid: diacylglycerol acyltransferase (16:0/20:5(5Z,8Z,11Z,14Z,17Z)/22:6(4Z,7Z,10Z,13Z,16Z,19Z)) | 1,2-Diacyl-sn-glycerol(16:0/20:5(5Z,8Z,11Z,14Z,17Z)) + Phosphatidylethanolamine(18:1(9Z)/22:6(4Z,7Z,10Z,13Z,16Z,19Z)) -> 1-Acyl-sn-glycero-3-phosphoethanolamine (n-C18:1) + Triacylglycerol (16:0/20:5(5Z,8Z,11Z,14Z,17Z)/22:6(4Z,7Z,10Z,13Z,16Z,19Z)) | cytosol | - | - | -
PLDAGAT_PALM_EPA_DHA_PE_15_c: Phospholipid: diacylglycerol acyltransferase (16:0/20:5(5Z,8Z,11Z,14Z,17Z)/22:6(4Z,7Z,10Z,13Z,16Z,19Z)) | 1,2-Diacyl-sn-glycerol(16:0/20:5(5Z,8Z,11Z,14Z,17Z)) + Phosphatidylethanolamine(22:6(4Z,7Z,10Z,13Z,16Z,19Z)/22:6(4Z,7Z,10Z,13Z,16Z,19Z)) -> 1-22:6(4Z,7Z,10Z,13Z,16Z,19Z)-2-lysophosphatidylethanolamine + Triacylglycerol (16:0/20:5(5Z,8Z,11Z,14Z,17Z)/22:6(4Z,7Z,10Z,13Z,16Z,19Z)) | cytosol | - | - | -
PLDAGAT_PALM_EPA_DHA_PE_16_c: Phospholipid: diacylglycerol acyltransferase (16:0/20:5(5Z,8Z,11Z,14Z,17Z)/22:6(4Z,7Z,10Z,13Z,16Z,19Z)) | 1,2-Diacyl-sn-glycerol(16:0/20:5(5Z,8Z,11Z,14Z,17Z)) + Phosphatidylethanolamine(18:2(9Z,12Z)/22:6(4Z,7Z,10Z,13Z,16Z,19Z)) -> 1-18:2(9Z,12Z)-2-lysophosphatidylethanolamine + Triacylglycerol (16:0/20:5(5Z,8Z,11Z,14Z,17Z)/22:6(4Z,7Z,10Z,13Z,16Z,19Z)) | cytosol | - | - | -
PLDAGAT_PALM_EPA_LNA_PC_1_c: Phospholipid: diacylglycerol acyltransferase (16:0/20:5(5Z,8Z,11Z,14Z,17Z)/18:2(9Z,12Z)) | 1,2-Diacyl-sn-glycerol(16:0/20:5(5Z,8Z,11Z,14Z,17Z)) + Phosphatidylcholine(14:0/18:2(9Z,12Z)) -> 1-14:0-2-lysophosphatidylcholine + Triacylglycerol (16:0/20:5(5Z,8Z,11Z,14Z,17Z)/18:2(9Z,12Z)) | cytosol | - | - | -
PLDAGAT_PALM_EPA_LNA_PC_5_c: Phospholipid: diacylglycerol acyltransferase (16:0/20:5(5Z,8Z,11Z,14Z,17Z)/18:2(9Z,12Z)) | 1,2-Diacyl-sn-glycerol(16:0/20:5(5Z,8Z,11Z,14Z,17Z)) + Phosphatidylcholine(18:2(9Z,12Z)/18:2(9Z,12Z)) -> 1-18:2(9Z,12Z)-2-lysophosphatidylcholine + Triacylglycerol (16:0/20:5(5Z,8Z,11Z,14Z,17Z)/18:2(9Z,12Z)) | cytosol | - | - | -
PLDAGAT_PALM_EPA_LNA_PC_6_c: Phospholipid: diacylglycerol acyltransferase (16:0/20:5(5Z,8Z,11Z,14Z,17Z)/18:2(9Z,12Z)) | 1,2-Diacyl-sn-glycerol(16:0/20:5(5Z,8Z,11Z,14Z,17Z)) + Phosphatidylcholine(18:1(9Z)/18:2(9Z,12Z)) -> 1-18:1(9Z)-2-lysophosphatidylcholine + Triacylglycerol (16:0/20:5(5Z,8Z,11Z,14Z,17Z)/18:2(9Z,12Z)) | cytosol | - | - | -
PLDAGAT_PALM_EPA_LNA_PC_8_c: Phospholipid: diacylglycerol acyltransferase (16:0/20:5(5Z,8Z,11Z,14Z,17Z)/18:2(9Z,12Z)) | 1,2-Diacyl-sn-glycerol(16:0/20:5(5Z,8Z,11Z,14Z,17Z)) + Phosphatidylcholine(22:6(4Z,7Z,10Z,13Z,16Z,19Z)/18:2(9Z,12Z)) -> 1-22:6(4Z,7Z,10Z,13Z,16Z,19Z)-2-lysophosphatidylcholine + Triacylglycerol (16:0/20:5(5Z,8Z,11Z,14Z,17Z)/18:2(9Z,12Z)) | cytosol | - | - | -
PLDAGAT_PALM_EPA_LNA_PE_9_c: Phospholipid: diacylglycerol acyltransferase (16:0/20:5(5Z,8Z,11Z,14Z,17Z)/18:2(9Z,12Z)) | 1,2-Diacyl-sn-glycerol(16:0/20:5(5Z,8Z,11Z,14Z,17Z)) + Phosphatidylethanolamine(14:0/18:2(9Z,12Z)) -> 1-Acyl-sn-glycero-3-phosphoethanolamine (n-C14:0) + Triacylglycerol (16:0/20:5(5Z,8Z,11Z,14Z,17Z)/18:2(9Z,12Z)) | cytosol | - | - | -
PLDAGAT_PALM_EPA_LNA_PE_11_c: Phospholipid: diacylglycerol acyltransferase (16:0/20:5(5Z,8Z,11Z,14Z,17Z)/18:2(9Z,12Z)) | 1,2-Diacyl-sn-glycerol(16:0/20:5(5Z,8Z,11Z,14Z,17Z)) + Phosphatidylethanolamine(16:1(9Z)/18:2(9Z,12Z)) -> 1-Acyl-sn-glycero-3-phosphoethanolamine (n-C16:1) + Triacylglycerol (16:0/20:5(5Z,8Z,11Z,14Z,17Z)/18:2(9Z,12Z)) | cytosol | - | - | -
PLDAGAT_PALM_EPA_LNA_PE_13_c: Phospholipid: diacylglycerol acyltransferase (16:0/20:5(5Z,8Z,11Z,14Z,17Z)/18:2(9Z,12Z)) | 1,2-Diacyl-sn-glycerol(16:0/20:5(5Z,8Z,11Z,14Z,17Z)) + Phosphatidylethanolamine(18:2(9Z,12Z)/18:2(9Z,12Z)) -> 1-18:2(9Z,12Z)-2-lysophosphatidylethanolamine + Triacylglycerol (16:0/20:5(5Z,8Z,11Z,14Z,17Z)/18:2(9Z,12Z)) | cytosol | - | - | -
PLDAGAT_PALM_EPA_LNA_PE_14_c: Phospholipid: diacylglycerol acyltransferase (16:0/20:5(5Z,8Z,11Z,14Z,17Z)/18:2(9Z,12Z)) | 1,2-Diacyl-sn-glycerol(16:0/20:5(5Z,8Z,11Z,14Z,17Z)) + Phosphatidylethanolamine(18:1(9Z)/18:2(9Z,12Z)) -> 1-Acyl-sn-glycero-3-phosphoethanolamine (n-C18:1) + Triacylglycerol (16:0/20:5(5Z,8Z,11Z,14Z,17Z)/18:2(9Z,12Z)) | cytosol | - | - | -
PLDAGAT_PALM_EPA_LNA_PE_16_c: Phospholipid: diacylglycerol acyltransferase (16:0/20:5(5Z,8Z,11Z,14Z,17Z)/18:2(9Z,12Z)) | 1,2-Diacyl-sn-glycerol(16:0/20:5(5Z,8Z,11Z,14Z,17Z)) + Phosphatidylethanolamine(22:6(4Z,7Z,10Z,13Z,16Z,19Z)/18:2(9Z,12Z)) -> 1-22:6(4Z,7Z,10Z,13Z,16Z,19Z)-2-lysophosphatidylethanolamine + Triacylglycerol (16:0/20:5(5Z,8Z,11Z,14Z,17Z)/18:2(9Z,12Z)) | cytosol | - | - | -
PLDAGAT_HDE_HDE_LNA_PC_2_c: Phospholipid: diacylglycerol acyltransferase (16:1(9Z)/16:1(9Z)/18:2(9Z,12Z)) | 1,2-Diacyl-sn-glycerol (dihexadec-9-enoyl, n-C16:1) + Phosphatidylcholine(16:0/18:2(9Z,12Z)) -> 1-16:0-2-lysophosphatidylcholine + Triacylglycerol (16:1(9Z)/16:1(9Z)/18:2(9Z,12Z)) | cytosol | - | - | -
PLDAGAT_HDE_HDE_LNA_PC_3_c: Phospholipid: diacylglycerol acyltransferase (16:1(9Z)/16:1(9Z)/18:2(9Z,12Z)) | 1,2-Diacyl-sn-glycerol (dihexadec-9-enoyl, n-C16:1) + Phosphatidylcholine(16:1(9Z)/18:2(9Z,12Z)) -> 1-16:1(9Z)-2-lysophosphatidylcholine + Triacylglycerol (16:1(9Z)/16:1(9Z)/18:2(9Z,12Z)) | cytosol | - | - | -
PLDAGAT_HDE_HDE_LNA_PC_4_c: Phospholipid: diacylglycerol acyltransferase (16:1(9Z)/16:1(9Z)/18:2(9Z,12Z)) | 1,2-Diacyl-sn-glycerol (dihexadec-9-enoyl, n-C16:1) + Phosphatidylcholine(18:0/18:2(9Z,12Z)) -> 1-18:0-2-lysophosphatidylcholine + Triacylglycerol (16:1(9Z)/16:1(9Z)/18:2(9Z,12Z)) | cytosol | - | - | -
PLDAGAT_HDE_HDE_LNA_PE_9_c: Phospholipid: diacylglycerol acyltransferase (16:1(9Z)/16:1(9Z)/18:2(9Z,12Z)) | 1,2-Diacyl-sn-glycerol (dihexadec-9-enoyl, n-C16:1) + Phosphatidylethanolamine(14:0/18:2(9Z,12Z)) -> 1-Acyl-sn-glycero-3-phosphoethanolamine (n-C14:0) + Triacylglycerol (16:1(9Z)/16:1(9Z)/18:2(9Z,12Z)) | cytosol | - | - | -
PLDAGAT_HDE_HDE_LNA_PE_10_c: Phospholipid: diacylglycerol acyltransferase (16:1(9Z)/16:1(9Z)/18:2(9Z,12Z)) | 1,2-Diacyl-sn-glycerol (dihexadec-9-enoyl, n-C16:1) + Phosphatidylethanolamine(16:0/18:2(9Z,12Z)) -> 1-Acyl-sn-glycero-3-phosphoethanolamine (n-C16:0) + Triacylglycerol (16:1(9Z)/16:1(9Z)/18:2(9Z,12Z)) | cytosol | - | - | -
PLDAGAT_HDE_HDE_LNA_PE_11_c: Phospholipid: diacylglycerol acyltransferase (16:1(9Z)/16:1(9Z)/18:2(9Z,12Z)) | 1,2-Diacyl-sn-glycerol (dihexadec-9-enoyl, n-C16:1) + Phosphatidylethanolamine(16:1(9Z)/18:2(9Z,12Z)) -> 1-Acyl-sn-glycero-3-phosphoethanolamine (n-C16:1) + Triacylglycerol (16:1(9Z)/16:1(9Z)/18:2(9Z,12Z)) | cytosol | - | - | -
PLDAGAT_HDE_HDE_LNA_PE_12_c: Phospholipid: diacylglycerol acyltransferase (16:1(9Z)/16:1(9Z)/18:2(9Z,12Z)) | 1,2-Diacyl-sn-glycerol (dihexadec-9-enoyl, n-C16:1) + Phosphatidylethanolamine(18:0/18:2(9Z,12Z)) -> 1-Acyl-sn-glycero-3-phosphoethanolamine (n-C18:0) + Triacylglycerol (16:1(9Z)/16:1(9Z)/18:2(9Z,12Z)) | cytosol | - | - | -
PLDAGAT_HDE_HDE_LNA_PE_13_c: Phospholipid: diacylglycerol acyltransferase (16:1(9Z)/16:1(9Z)/18:2(9Z,12Z)) | 1,2-Diacyl-sn-glycerol (dihexadec-9-enoyl, n-C16:1) + Phosphatidylethanolamine(18:2(9Z,12Z)/18:2(9Z,12Z)) -> 1-18:2(9Z,12Z)-2-lysophosphatidylethanolamine + Triacylglycerol (16:1(9Z)/16:1(9Z)/18:2(9Z,12Z)) | cytosol | - | - | -
PLDAGAT_MYRS_EPA_PALM_PC_2_c: Phospholipid: diacylglycerol acyltransferase (14:0/20:5(5Z,8Z,11Z,14Z,17Z)/16:0) | 1,2-Diacyl-sn-glycerol(14:0/20:5(5Z,8Z,11Z,14Z,17Z)) + Phosphatidylcholine(16:0/16:0) -> 1-16:0-2-lysophosphatidylcholine + Triacylglycerol (14:0/20:5(5Z,8Z,11Z,14Z,17Z)/16:0) | cytosol | - | - | -
PLDAGAT_MYRS_EPA_PALM_PC_4_c: Phospholipid: diacylglycerol acyltransferase (14:0/20:5(5Z,8Z,11Z,14Z,17Z)/16:0) | 1,2-Diacyl-sn-glycerol(14:0/20:5(5Z,8Z,11Z,14Z,17Z)) + Phosphatidylcholine(18:0/16:0) -> 1-18:0-2-lysophosphatidylcholine + Triacylglycerol (14:0/20:5(5Z,8Z,11Z,14Z,17Z)/16:0) | cytosol | - | - | -
PLDAGAT_MYRS_EPA_PALM_PC_6_c: Phospholipid: diacylglycerol acyltransferase (14:0/20:5(5Z,8Z,11Z,14Z,17Z)/16:0) | 1,2-Diacyl-sn-glycerol(14:0/20:5(5Z,8Z,11Z,14Z,17Z)) + Phosphatidylcholine(20:5(5Z,8Z,11Z,14Z,17Z)/16:0) -> 1-20:5(5Z,8Z,11Z,14Z,17Z)-2-lysophosphatidylcholine + Triacylglycerol (14:0/20:5(5Z,8Z,11Z,14Z,17Z)/16:0) | cytosol | - | - | -
PLDAGAT_MYRS_EPA_PALM_PC_8_c: Phospholipid: diacylglycerol acyltransferase (14:0/20:5(5Z,8Z,11Z,14Z,17Z)/16:0) | 1,2-Diacyl-sn-glycerol(14:0/20:5(5Z,8Z,11Z,14Z,17Z)) + Phosphatidylcholine(18:2(9Z,12Z)/16:0) -> 1-18:2(9Z,12Z)-2-lysophosphatidylcholine + Triacylglycerol (14:0/20:5(5Z,8Z,11Z,14Z,17Z)/16:0) | cytosol | - | - | -
PLDAGAT_MYRS_EPA_PALM_PE_9_c: Phospholipid: diacylglycerol acyltransferase (14:0/20:5(5Z,8Z,11Z,14Z,17Z)/16:0) | 1,2-Diacyl-sn-glycerol(14:0/20:5(5Z,8Z,11Z,14Z,17Z)) + Phosphatidylethanolamine(14:0/16:0) -> 1-Acyl-sn-glycero-3-phosphoethanolamine (n-C14:0) + Triacylglycerol (14:0/20:5(5Z,8Z,11Z,14Z,17Z)/16:0) | cytosol | - | - | -
PLDAGAT_MYRS_EPA_PALM_PE_11_c: Phospholipid: diacylglycerol acyltransferase (14:0/20:5(5Z,8Z,11Z,14Z,17Z)/16:0) | 1,2-Diacyl-sn-glycerol(14:0/20:5(5Z,8Z,11Z,14Z,17Z)) + Phosphatidylethanolamine(16:1(9Z)/16:0) -> 1-Acyl-sn-glycero-3-phosphoethanolamine (n-C16:1) + Triacylglycerol (14:0/20:5(5Z,8Z,11Z,14Z,17Z)/16:0) | cytosol | - | - | -
PLDAGAT_MYRS_EPA_PALM_PE_13_c: Phospholipid: diacylglycerol acyltransferase (14:0/20:5(5Z,8Z,11Z,14Z,17Z)/16:0) | 1,2-Diacyl-sn-glycerol(14:0/20:5(5Z,8Z,11Z,14Z,17Z)) + Phosphatidylethanolamine(18:1(9Z)/16:0) -> 1-Acyl-sn-glycero-3-phosphoethanolamine (n-C18:1) + Triacylglycerol (14:0/20:5(5Z,8Z,11Z,14Z,17Z)/16:0) | cytosol | - | - | -
PLDAGAT_MYRS_EPA_PALM_PE_14_c: Phospholipid: diacylglycerol acyltransferase (14:0/20:5(5Z,8Z,11Z,14Z,17Z)/16:0) | 1,2-Diacyl-sn-glycerol(14:0/20:5(5Z,8Z,11Z,14Z,17Z)) + Phosphatidylethanolamine(20:5(5Z,8Z,11Z,14Z,17Z)/16:0) -> 1-20:5(5Z,8Z,11Z,14Z,17Z)-2-lysophosphatidylethanolamine + Triacylglycerol (14:0/20:5(5Z,8Z,11Z,14Z,17Z)/16:0) | cytosol | - | - | -
PLDAGAT_MYRS_EPA_PALM_PE_15_c: Phospholipid: diacylglycerol acyltransferase (14:0/20:5(5Z,8Z,11Z,14Z,17Z)/16:0) | 1,2-Diacyl-sn-glycerol(14:0/20:5(5Z,8Z,11Z,14Z,17Z)) + Phosphatidylethanolamine(22:6(4Z,7Z,10Z,13Z,16Z,19Z)/16:0) -> 1-22:6(4Z,7Z,10Z,13Z,16Z,19Z)-2-lysophosphatidylethanolamine + Triacylglycerol (14:0/20:5(5Z,8Z,11Z,14Z,17Z)/16:0) | cytosol | - | - | -
PLDAGAT_OLE_HDE_HDE_PC_1_c: Phospholipid: diacylglycerol acyltransferase (18:1(9Z)/16:1(9Z)/16:1(9Z)) | 1,2-Diacyl-sn-glycerol (1-(9Z)-octadecenoyl,2-(9Z)-hexadecenoyl, 18:1(9Z)/16:1(9Z)) + Phosphatidylcholine(14:0/16:1(9Z)) -> 1-14:0-2-lysophosphatidylcholine + Triacylglycerol (18:1(9Z)/16:1(9Z)/16:1(9Z)) | cytosol | - | - | -
PLDAGAT_OLE_HDE_HDE_PC_2_c: Phospholipid: diacylglycerol acyltransferase (18:1(9Z)/16:1(9Z)/16:1(9Z)) | 1,2-Diacyl-sn-glycerol (1-(9Z)-octadecenoyl,2-(9Z)-hexadecenoyl, 18:1(9Z)/16:1(9Z)) + Phosphatidylcholine(16:0/16:1(9Z)) -> 1-16:0-2-lysophosphatidylcholine + Triacylglycerol (18:1(9Z)/16:1(9Z)/16:1(9Z)) | cytosol | - | - | -
PLDAGAT_OLE_HDE_HDE_PC_3_c: Phospholipid: diacylglycerol acyltransferase (18:1(9Z)/16:1(9Z)/16:1(9Z)) | 1,2-Diacyl-sn-glycerol (1-(9Z)-octadecenoyl,2-(9Z)-hexadecenoyl, 18:1(9Z)/16:1(9Z)) + Phosphatidylcholine(16:1(9Z)/16:1(9Z)) -> 1-16:1(9Z)-2-lysophosphatidylcholine + Triacylglycerol (18:1(9Z)/16:1(9Z)/16:1(9Z)) | cytosol | - | - | -
PLDAGAT_OLE_HDE_HDE_PC_5_c: Phospholipid: diacylglycerol acyltransferase (18:1(9Z)/16:1(9Z)/16:1(9Z)) | 1,2-Diacyl-sn-glycerol (1-(9Z)-octadecenoyl,2-(9Z)-hexadecenoyl, 18:1(9Z)/16:1(9Z)) + Phosphatidylcholine(18:1(9Z)/16:1(9Z)) -> 1-18:1(9Z)-2-lysophosphatidylcholine + Triacylglycerol (18:1(9Z)/16:1(9Z)/16:1(9Z)) | cytosol | - | - | -
PLDAGAT_OLE_HDE_HDE_PC_7_c: Phospholipid: diacylglycerol acyltransferase (18:1(9Z)/16:1(9Z)/16:1(9Z)) | 1,2-Diacyl-sn-glycerol (1-(9Z)-octadecenoyl,2-(9Z)-hexadecenoyl, 18:1(9Z)/16:1(9Z)) + Phosphatidylcholine(22:6(4Z,7Z,10Z,13Z,16Z,19Z)/16:1(9Z)) -> 1-22:6(4Z,7Z,10Z,13Z,16Z,19Z)-2-lysophosphatidylcholine + Triacylglycerol (18:1(9Z)/16:1(9Z)/16:1(9Z)) | cytosol | - | - | -
PLDAGAT_OLE_HDE_HDE_PC_8_c: Phospholipid: diacylglycerol acyltransferase (18:1(9Z)/16:1(9Z)/16:1(9Z)) | 1,2-Diacyl-sn-glycerol (1-(9Z)-octadecenoyl,2-(9Z)-hexadecenoyl, 18:1(9Z)/16:1(9Z)) + Phosphatidylcholine(18:2(9Z,12Z)/16:1(9Z)) -> 1-18:2(9Z,12Z)-2-lysophosphatidylcholine + Triacylglycerol (18:1(9Z)/16:1(9Z)/16:1(9Z)) | cytosol | - | - | -
PLDAGAT_OLE_HDE_HDE_PE_9_c: Phospholipid: diacylglycerol acyltransferase (18:1(9Z)/16:1(9Z)/16:1(9Z)) | 1,2-Diacyl-sn-glycerol (1-(9Z)-octadecenoyl,2-(9Z)-hexadecenoyl, 18:1(9Z)/16:1(9Z)) + Phosphatidylethanolamine(14:0/16:1(9Z)) -> 1-Acyl-sn-glycero-3-phosphoethanolamine (n-C14:0) + Triacylglycerol (18:1(9Z)/16:1(9Z)/16:1(9Z)) | cytosol | - | - | -
PLDAGAT_OLE_HDE_HDE_PE_10_c: Phospholipid: diacylglycerol acyltransferase (18:1(9Z)/16:1(9Z)/16:1(9Z)) | 1,2-Diacyl-sn-glycerol (1-(9Z)-octadecenoyl,2-(9Z)-hexadecenoyl, 18:1(9Z)/16:1(9Z)) + Phosphatidylethanolamine(16:0/16:1(9Z)) -> 1-Acyl-sn-glycero-3-phosphoethanolamine (n-C16:0) + Triacylglycerol (18:1(9Z)/16:1(9Z)/16:1(9Z)) | cytosol | - | - | -
PLDAGAT_OLE_HDE_HDE_PE_11_c: Phospholipid: diacylglycerol acyltransferase (18:1(9Z)/16:1(9Z)/16:1(9Z)) | 1,2-Diacyl-sn-glycerol (1-(9Z)-octadecenoyl,2-(9Z)-hexadecenoyl, 18:1(9Z)/16:1(9Z)) + Phosphatidylethanolamine (dihexadec-9enoyl, n-C16:1) -> 1-Acyl-sn-glycero-3-phosphoethanolamine (n-C16:1) + Triacylglycerol (18:1(9Z)/16:1(9Z)/16:1(9Z)) | cytosol | - | - | -
PLDAGAT_OLE_HDE_HDE_PE_15_c: Phospholipid: diacylglycerol acyltransferase (18:1(9Z)/16:1(9Z)/16:1(9Z)) | 1,2-Diacyl-sn-glycerol (1-(9Z)-octadecenoyl,2-(9Z)-hexadecenoyl, 18:1(9Z)/16:1(9Z)) + Phosphatidylethanolamine(22:6(4Z,7Z,10Z,13Z,16Z,19Z)/16:1(9Z)) -> 1-22:6(4Z,7Z,10Z,13Z,16Z,19Z)-2-lysophosphatidylethanolamine + Triacylglycerol (18:1(9Z)/16:1(9Z)/16:1(9Z)) | cytosol | - | - | -
PLDAGAT_HDE_ARA_HDE_PC_1_c: Phospholipid: diacylglycerol acyltransferase (16:1(9Z)/20:4(5Z,8Z,11Z,14Z)/16:1(9Z)) | 1,2-Diacyl-sn-glycerol(16:1(9Z)/20:4(5Z,8Z,11Z,14Z)) + Phosphatidylcholine(14:0/16:1(9Z)) -> 1-14:0-2-lysophosphatidylcholine + Triacylglycerol (16:1(9Z)/20:4(5Z,8Z,11Z,14Z)/16:1(9Z)) | cytosol | - | - | -
PLDAGAT_HDE_ARA_HDE_PC_2_c: Phospholipid: diacylglycerol acyltransferase (16:1(9Z)/20:4(5Z,8Z,11Z,14Z)/16:1(9Z)) | 1,2-Diacyl-sn-glycerol(16:1(9Z)/20:4(5Z,8Z,11Z,14Z)) + Phosphatidylcholine(16:0/16:1(9Z)) -> 1-16:0-2-lysophosphatidylcholine + Triacylglycerol (16:1(9Z)/20:4(5Z,8Z,11Z,14Z)/16:1(9Z)) | cytosol | - | - | -
PLDAGAT_HDE_ARA_HDE_PC_4_c: Phospholipid: diacylglycerol acyltransferase (16:1(9Z)/20:4(5Z,8Z,11Z,14Z)/16:1(9Z)) | 1,2-Diacyl-sn-glycerol(16:1(9Z)/20:4(5Z,8Z,11Z,14Z)) + Phosphatidylcholine(18:0/16:1(9Z)) -> 1-18:0-2-lysophosphatidylcholine + Triacylglycerol (16:1(9Z)/20:4(5Z,8Z,11Z,14Z)/16:1(9Z)) | cytosol | - | - | -
PLDAGAT_HDE_ARA_HDE_PC_7_c: Phospholipid: diacylglycerol acyltransferase (16:1(9Z)/20:4(5Z,8Z,11Z,14Z)/16:1(9Z)) | 1,2-Diacyl-sn-glycerol(16:1(9Z)/20:4(5Z,8Z,11Z,14Z)) + Phosphatidylcholine(22:6(4Z,7Z,10Z,13Z,16Z,19Z)/16:1(9Z)) -> 1-22:6(4Z,7Z,10Z,13Z,16Z,19Z)-2-lysophosphatidylcholine + Triacylglycerol (16:1(9Z)/20:4(5Z,8Z,11Z,14Z)/16:1(9Z)) | cytosol | - | - | -
PLDAGAT_HDE_ARA_HDE_PC_8_c: Phospholipid: diacylglycerol acyltransferase (16:1(9Z)/20:4(5Z,8Z,11Z,14Z)/16:1(9Z)) | 1,2-Diacyl-sn-glycerol(16:1(9Z)/20:4(5Z,8Z,11Z,14Z)) + Phosphatidylcholine(18:2(9Z,12Z)/16:1(9Z)) -> 1-18:2(9Z,12Z)-2-lysophosphatidylcholine + Triacylglycerol (16:1(9Z)/20:4(5Z,8Z,11Z,14Z)/16:1(9Z)) | cytosol | - | - | -
PLDAGAT_HDE_ARA_HDE_PE_9_c: Phospholipid: diacylglycerol acyltransferase (16:1(9Z)/20:4(5Z,8Z,11Z,14Z)/16:1(9Z)) | 1,2-Diacyl-sn-glycerol(16:1(9Z)/20:4(5Z,8Z,11Z,14Z)) + Phosphatidylethanolamine(14:0/16:1(9Z)) -> 1-Acyl-sn-glycero-3-phosphoethanolamine (n-C14:0) + Triacylglycerol (16:1(9Z)/20:4(5Z,8Z,11Z,14Z)/16:1(9Z)) | cytosol | - | - | -
PLDAGAT_HDE_ARA_HDE_PE_10_c: Phospholipid: diacylglycerol acyltransferase (16:1(9Z)/20:4(5Z,8Z,11Z,14Z)/16:1(9Z)) | 1,2-Diacyl-sn-glycerol(16:1(9Z)/20:4(5Z,8Z,11Z,14Z)) + Phosphatidylethanolamine(16:0/16:1(9Z)) -> 1-Acyl-sn-glycero-3-phosphoethanolamine (n-C16:0) + Triacylglycerol (16:1(9Z)/20:4(5Z,8Z,11Z,14Z)/16:1(9Z)) | cytosol | - | - | -
PLDAGAT_HDE_ARA_HDE_PE_15_c: Phospholipid: diacylglycerol acyltransferase (16:1(9Z)/20:4(5Z,8Z,11Z,14Z)/16:1(9Z)) | 1,2-Diacyl-sn-glycerol(16:1(9Z)/20:4(5Z,8Z,11Z,14Z)) + Phosphatidylethanolamine(22:6(4Z,7Z,10Z,13Z,16Z,19Z)/16:1(9Z)) -> 1-22:6(4Z,7Z,10Z,13Z,16Z,19Z)-2-lysophosphatidylethanolamine + Triacylglycerol (16:1(9Z)/20:4(5Z,8Z,11Z,14Z)/16:1(9Z)) | cytosol | - | - | -
PLDAGAT_HDE_ARA_HDE_PE_16_c: Phospholipid: diacylglycerol acyltransferase (16:1(9Z)/20:4(5Z,8Z,11Z,14Z)/16:1(9Z)) | 1,2-Diacyl-sn-glycerol(16:1(9Z)/20:4(5Z,8Z,11Z,14Z)) + Phosphatidylethanolamine(18:2(9Z,12Z)/16:1(9Z)) -> 1-18:2(9Z,12Z)-2-lysophosphatidylethanolamine + Triacylglycerol (16:1(9Z)/20:4(5Z,8Z,11Z,14Z)/16:1(9Z)) | cytosol | - | - | -
PLDAGAT_PALM_HDE_PALM_PC_4_c: Phospholipid: diacylglycerol acyltransferase (16:0/16:1(9Z)/16:0) | 1,2-Diacyl-sn-glycerol(16:0/16:1(9Z)) + Phosphatidylcholine(18:0/16:0) -> 1-18:0-2-lysophosphatidylcholine + Triacylglycerol (16:0/16:1(9Z)/16:0) | cytosol | - | - | -
PLDAGAT_PALM_HDE_PALM_PC_5_c: Phospholipid: diacylglycerol acyltransferase (16:0/16:1(9Z)/16:0) | 1,2-Diacyl-sn-glycerol(16:0/16:1(9Z)) + Phosphatidylcholine(18:1(9Z)/16:0) -> 1-18:1(9Z)-2-lysophosphatidylcholine + Triacylglycerol (16:0/16:1(9Z)/16:0) | cytosol | - | - | -
PLDAGAT_PALM_HDE_PALM_PC_6_c: Phospholipid: diacylglycerol acyltransferase (16:0/16:1(9Z)/16:0) | 1,2-Diacyl-sn-glycerol(16:0/16:1(9Z)) + Phosphatidylcholine(20:5(5Z,8Z,11Z,14Z,17Z)/16:0) -> 1-20:5(5Z,8Z,11Z,14Z,17Z)-2-lysophosphatidylcholine + Triacylglycerol (16:0/16:1(9Z)/16:0) | cytosol | - | - | -
PLDAGAT_PALM_HDE_PALM_PC_7_c: Phospholipid: diacylglycerol acyltransferase (16:0/16:1(9Z)/16:0) | 1,2-Diacyl-sn-glycerol(16:0/16:1(9Z)) + Phosphatidylcholine(22:6(4Z,7Z,10Z,13Z,16Z,19Z)/16:0) -> 1-22:6(4Z,7Z,10Z,13Z,16Z,19Z)-2-lysophosphatidylcholine + Triacylglycerol (16:0/16:1(9Z)/16:0) | cytosol | - | - | -
PLDAGAT_PALM_HDE_PALM_PC_8_c: Phospholipid: diacylglycerol acyltransferase (16:0/16:1(9Z)/16:0) | 1,2-Diacyl-sn-glycerol(16:0/16:1(9Z)) + Phosphatidylcholine(18:2(9Z,12Z)/16:0) -> 1-18:2(9Z,12Z)-2-lysophosphatidylcholine + Triacylglycerol (16:0/16:1(9Z)/16:0) | cytosol | - | - | -
PLDAGAT_PALM_HDE_PALM_PE_10_c: Phospholipid: diacylglycerol acyltransferase (16:0/16:1(9Z)/16:0) | 1,2-Diacyl-sn-glycerol(16:0/16:1(9Z)) + Phosphatidylethanolamine (dihexadecanoyl, n-C16:0) -> 1-Acyl-sn-glycero-3-phosphoethanolamine (n-C16:0) + Triacylglycerol (16:0/16:1(9Z)/16:0) | cytosol | - | - | -
PLDAGAT_PALM_HDE_PALM_PE_13_c: Phospholipid: diacylglycerol acyltransferase (16:0/16:1(9Z)/16:0) | 1,2-Diacyl-sn-glycerol(16:0/16:1(9Z)) + Phosphatidylethanolamine(18:1(9Z)/16:0) -> 1-Acyl-sn-glycero-3-phosphoethanolamine (n-C18:1) + Triacylglycerol (16:0/16:1(9Z)/16:0) | cytosol | - | - | -
PLDAGAT_PALM_HDE_PALM_PE_14_c: Phospholipid: diacylglycerol acyltransferase (16:0/16:1(9Z)/16:0) | 1,2-Diacyl-sn-glycerol(16:0/16:1(9Z)) + Phosphatidylethanolamine(20:5(5Z,8Z,11Z,14Z,17Z)/16:0) -> 1-20:5(5Z,8Z,11Z,14Z,17Z)-2-lysophosphatidylethanolamine + Triacylglycerol (16:0/16:1(9Z)/16:0) | cytosol | - | - | -
PLDAGAT_PALM_HDE_PALM_PE_15_c: Phospholipid: diacylglycerol acyltransferase (16:0/16:1(9Z)/16:0) | 1,2-Diacyl-sn-glycerol(16:0/16:1(9Z)) + Phosphatidylethanolamine(22:6(4Z,7Z,10Z,13Z,16Z,19Z)/16:0) -> 1-22:6(4Z,7Z,10Z,13Z,16Z,19Z)-2-lysophosphatidylethanolamine + Triacylglycerol (16:0/16:1(9Z)/16:0) | cytosol | - | - | -
PLDAGAT_PALM_HDE_PALM_PE_16_c: Phospholipid: diacylglycerol acyltransferase (16:0/16:1(9Z)/16:0) | 1,2-Diacyl-sn-glycerol(16:0/16:1(9Z)) + Phosphatidylethanolamine(18:2(9Z,12Z)/16:0) -> 1-18:2(9Z,12Z)-2-lysophosphatidylethanolamine + Triacylglycerol (16:0/16:1(9Z)/16:0) | cytosol | - | - | -
PLDAGAT_HDE_MYRS_HDE_PC_3_c: Phospholipid: diacylglycerol acyltransferase (16:1(9Z)/14:0/16:1(9Z)) | 1,2-Diacyl-sn-glycerol(16:1(9Z)/14:0) + Phosphatidylcholine(16:1(9Z)/16:1(9Z)) -> 1-16:1(9Z)-2-lysophosphatidylcholine + Triacylglycerol (16:1(9Z)/14:0/16:1(9Z)) | cytosol | - | - | -
PLDAGAT_HDE_MYRS_HDE_PC_4_c: Phospholipid: diacylglycerol acyltransferase (16:1(9Z)/14:0/16:1(9Z)) | 1,2-Diacyl-sn-glycerol(16:1(9Z)/14:0) + Phosphatidylcholine(18:0/16:1(9Z)) -> 1-18:0-2-lysophosphatidylcholine + Triacylglycerol (16:1(9Z)/14:0/16:1(9Z)) | cytosol | - | - | -
PLDAGAT_HDE_MYRS_HDE_PC_5_c: Phospholipid: diacylglycerol acyltransferase (16:1(9Z)/14:0/16:1(9Z)) | 1,2-Diacyl-sn-glycerol(16:1(9Z)/14:0) + Phosphatidylcholine(18:1(9Z)/16:1(9Z)) -> 1-18:1(9Z)-2-lysophosphatidylcholine + Triacylglycerol (16:1(9Z)/14:0/16:1(9Z)) | cytosol | - | - | -
PLDAGAT_HDE_MYRS_HDE_PC_7_c: Phospholipid: diacylglycerol acyltransferase (16:1(9Z)/14:0/16:1(9Z)) | 1,2-Diacyl-sn-glycerol(16:1(9Z)/14:0) + Phosphatidylcholine(22:6(4Z,7Z,10Z,13Z,16Z,19Z)/16:1(9Z)) -> 1-22:6(4Z,7Z,10Z,13Z,16Z,19Z)-2-lysophosphatidylcholine + Triacylglycerol (16:1(9Z)/14:0/16:1(9Z)) | cytosol | - | - | -
PLDAGAT_HDE_MYRS_HDE_PC_8_c: Phospholipid: diacylglycerol acyltransferase (16:1(9Z)/14:0/16:1(9Z)) | 1,2-Diacyl-sn-glycerol(16:1(9Z)/14:0) + Phosphatidylcholine(18:2(9Z,12Z)/16:1(9Z)) -> 1-18:2(9Z,12Z)-2-lysophosphatidylcholine + Triacylglycerol (16:1(9Z)/14:0/16:1(9Z)) | cytosol | - | - | -
PLDAGAT_HDE_MYRS_HDE_PE_9_c: Phospholipid: diacylglycerol acyltransferase (16:1(9Z)/14:0/16:1(9Z)) | 1,2-Diacyl-sn-glycerol(16:1(9Z)/14:0) + Phosphatidylethanolamine(14:0/16:1(9Z)) -> 1-Acyl-sn-glycero-3-phosphoethanolamine (n-C14:0) + Triacylglycerol (16:1(9Z)/14:0/16:1(9Z)) | cytosol | - | - | -
PLDAGAT_HDE_MYRS_HDE_PE_11_c: Phospholipid: diacylglycerol acyltransferase (16:1(9Z)/14:0/16:1(9Z)) | 1,2-Diacyl-sn-glycerol(16:1(9Z)/14:0) + Phosphatidylethanolamine (dihexadec-9enoyl, n-C16:1) -> 1-Acyl-sn-glycero-3-phosphoethanolamine (n-C16:1) + Triacylglycerol (16:1(9Z)/14:0/16:1(9Z)) | cytosol | - | - | -
PLDAGAT_HDE_MYRS_HDE_PE_12_c: Phospholipid: diacylglycerol acyltransferase (16:1(9Z)/14:0/16:1(9Z)) | 1,2-Diacyl-sn-glycerol(16:1(9Z)/14:0) + Phosphatidylethanolamine(18:0/16:1(9Z)) -> 1-Acyl-sn-glycero-3-phosphoethanolamine (n-C18:0) + Triacylglycerol (16:1(9Z)/14:0/16:1(9Z)) | cytosol | - | - | -
PLDAGAT_HDE_MYRS_HDE_PE_13_c: Phospholipid: diacylglycerol acyltransferase (16:1(9Z)/14:0/16:1(9Z)) | 1,2-Diacyl-sn-glycerol(16:1(9Z)/14:0) + Phosphatidylethanolamine(18:1(9Z)/16:1(9Z)) -> 1-Acyl-sn-glycero-3-phosphoethanolamine (n-C18:1) + Triacylglycerol (16:1(9Z)/14:0/16:1(9Z)) | cytosol | - | - | -
PLDAGAT_HDE_MYRS_HDE_PE_14_c: Phospholipid: diacylglycerol acyltransferase (16:1(9Z)/14:0/16:1(9Z)) | 1,2-Diacyl-sn-glycerol(16:1(9Z)/14:0) + Phosphatidylethanolamine(20:5(5Z,8Z,11Z,14Z,17Z)/16:1(9Z)) -> 1-20:5(5Z,8Z,11Z,14Z,17Z)-2-lysophosphatidylethanolamine + Triacylglycerol (16:1(9Z)/14:0/16:1(9Z)) | cytosol | - | - | -
PLDAGAT_HDE_EPA_GLNA_PC_1_c: Phospholipid: diacylglycerol acyltransferase (16:1(9Z)/20:5(5Z,8Z,11Z,14Z,17Z)/18:3(6Z,9Z,12Z)) | 1,2-Diacyl-sn-glycerol(16:1(9Z)/20:5(5Z,8Z,11Z,14Z,17Z)) + Phosphatidylcholine(14:0/18:3(6Z,9Z,12Z)) -> 1-14:0-2-lysophosphatidylcholine + Triacylglycerol (16:1(9Z)/20:5(5Z,8Z,11Z,14Z,17Z)/18:3(6Z,9Z,12Z)) | cytosol | - | - | -
PLDAGAT_HDE_EPA_GLNA_PC_4_c: Phospholipid: diacylglycerol acyltransferase (16:1(9Z)/20:5(5Z,8Z,11Z,14Z,17Z)/18:3(6Z,9Z,12Z)) | 1,2-Diacyl-sn-glycerol(16:1(9Z)/20:5(5Z,8Z,11Z,14Z,17Z)) + Phosphatidylcholine(18:0/18:3(6Z,9Z,12Z)) -> 1-18:0-2-lysophosphatidylcholine + Triacylglycerol (16:1(9Z)/20:5(5Z,8Z,11Z,14Z,17Z)/18:3(6Z,9Z,12Z)) | cytosol | - | - | -
PLDAGAT_HDE_EPA_GLNA_PC_6_c: Phospholipid: diacylglycerol acyltransferase (16:1(9Z)/20:5(5Z,8Z,11Z,14Z,17Z)/18:3(6Z,9Z,12Z)) | 1,2-Diacyl-sn-glycerol(16:1(9Z)/20:5(5Z,8Z,11Z,14Z,17Z)) + Phosphatidylcholine(18:1(9Z)/18:3(6Z,9Z,12Z)) -> 1-18:1(9Z)-2-lysophosphatidylcholine + Triacylglycerol (16:1(9Z)/20:5(5Z,8Z,11Z,14Z,17Z)/18:3(6Z,9Z,12Z)) | cytosol | - | - | -
PLDAGAT_HDE_EPA_GLNA_PE_10_c: Phospholipid: diacylglycerol acyltransferase (16:1(9Z)/20:5(5Z,8Z,11Z,14Z,17Z)/18:3(6Z,9Z,12Z)) | 1,2-Diacyl-sn-glycerol(16:1(9Z)/20:5(5Z,8Z,11Z,14Z,17Z)) + Phosphatidylethanolamine(16:0/18:3(6Z,9Z,12Z)) -> 1-Acyl-sn-glycero-3-phosphoethanolamine (n-C16:0) + Triacylglycerol (16:1(9Z)/20:5(5Z,8Z,11Z,14Z,17Z)/18:3(6Z,9Z,12Z)) | cytosol | - | - | -
PLDAGAT_HDE_EPA_GLNA_PE_12_c: Phospholipid: diacylglycerol acyltransferase (16:1(9Z)/20:5(5Z,8Z,11Z,14Z,17Z)/18:3(6Z,9Z,12Z)) | 1,2-Diacyl-sn-glycerol(16:1(9Z)/20:5(5Z,8Z,11Z,14Z,17Z)) + Phosphatidylethanolamine(18:0/18:3(6Z,9Z,12Z)) -> 1-Acyl-sn-glycero-3-phosphoethanolamine (n-C18:0) + Triacylglycerol (16:1(9Z)/20:5(5Z,8Z,11Z,14Z,17Z)/18:3(6Z,9Z,12Z)) | cytosol | - | - | -
PLDAGAT_HDE_EPA_GLNA_PE_16_c: Phospholipid: diacylglycerol acyltransferase (16:1(9Z)/20:5(5Z,8Z,11Z,14Z,17Z)/18:3(6Z,9Z,12Z)) | 1,2-Diacyl-sn-glycerol(16:1(9Z)/20:5(5Z,8Z,11Z,14Z,17Z)) + Phosphatidylethanolamine(22:6(4Z,7Z,10Z,13Z,16Z,19Z)/18:3(6Z,9Z,12Z)) -> 1-22:6(4Z,7Z,10Z,13Z,16Z,19Z)-2-lysophosphatidylethanolamine + Triacylglycerol (16:1(9Z)/20:5(5Z,8Z,11Z,14Z,17Z)/18:3(6Z,9Z,12Z)) | cytosol | - | - | -
PLDAGAT_HDE_EPA_ARA_PC_2_c: Phospholipid: diacylglycerol acyltransferase (16:1(9Z)/20:5(5Z,8Z,11Z,14Z,17Z)/20:4(5Z,8Z,11Z,14Z)) | 1,2-Diacyl-sn-glycerol(16:1(9Z)/20:5(5Z,8Z,11Z,14Z,17Z)) + Phosphatidylcholine(16:0/20:4(5Z,8Z,11Z,14Z)) -> 1-16:0-2-lysophosphatidylcholine + Triacylglycerol (16:1(9Z)/20:5(5Z,8Z,11Z,14Z,17Z)/20:4(5Z,8Z,11Z,14Z)) | cytosol | - | - | -
PLDAGAT_HDE_EPA_ARA_PC_3_c: Phospholipid: diacylglycerol acyltransferase (16:1(9Z)/20:5(5Z,8Z,11Z,14Z,17Z)/20:4(5Z,8Z,11Z,14Z)) | 1,2-Diacyl-sn-glycerol(16:1(9Z)/20:5(5Z,8Z,11Z,14Z,17Z)) + Phosphatidylcholine(16:1(9Z)/20:4(5Z,8Z,11Z,14Z)) -> 1-16:1(9Z)-2-lysophosphatidylcholine + Triacylglycerol (16:1(9Z)/20:5(5Z,8Z,11Z,14Z,17Z)/20:4(5Z,8Z,11Z,14Z)) | cytosol | - | - | -
PLDAGAT_HDE_EPA_ARA_PC_5_c: Phospholipid: diacylglycerol acyltransferase (16:1(9Z)/20:5(5Z,8Z,11Z,14Z,17Z)/20:4(5Z,8Z,11Z,14Z)) | 1,2-Diacyl-sn-glycerol(16:1(9Z)/20:5(5Z,8Z,11Z,14Z,17Z)) + Phosphatidylcholine(18:2(9Z,12Z)/20:4(5Z,8Z,11Z,14Z)) -> 1-18:2(9Z,12Z)-2-lysophosphatidylcholine + Triacylglycerol (16:1(9Z)/20:5(5Z,8Z,11Z,14Z,17Z)/20:4(5Z,8Z,11Z,14Z)) | cytosol | - | - | -
PLDAGAT_HDE_EPA_ARA_PC_8_c: Phospholipid: diacylglycerol acyltransferase (16:1(9Z)/20:5(5Z,8Z,11Z,14Z,17Z)/20:4(5Z,8Z,11Z,14Z)) | 1,2-Diacyl-sn-glycerol(16:1(9Z)/20:5(5Z,8Z,11Z,14Z,17Z)) + Phosphatidylcholine(22:6(4Z,7Z,10Z,13Z,16Z,19Z)/20:4(5Z,8Z,11Z,14Z)) -> 1-22:6(4Z,7Z,10Z,13Z,16Z,19Z)-2-lysophosphatidylcholine + Triacylglycerol (16:1(9Z)/20:5(5Z,8Z,11Z,14Z,17Z)/20:4(5Z,8Z,11Z,14Z)) | cytosol | - | - | -
PLDAGAT_HDE_EPA_ARA_PE_9_c: Phospholipid: diacylglycerol acyltransferase (16:1(9Z)/20:5(5Z,8Z,11Z,14Z,17Z)/20:4(5Z,8Z,11Z,14Z)) | 1,2-Diacyl-sn-glycerol(16:1(9Z)/20:5(5Z,8Z,11Z,14Z,17Z)) + Phosphatidylethanolamine(14:0/20:4(5Z,8Z,11Z,14Z)) -> 1-Acyl-sn-glycero-3-phosphoethanolamine (n-C14:0) + Triacylglycerol (16:1(9Z)/20:5(5Z,8Z,11Z,14Z,17Z)/20:4(5Z,8Z,11Z,14Z)) | cytosol | - | - | -